Phenylalanine metabolism in an organism or community that the file does not name
Subsystem of Bacteroides_SEED_model (zimmmermann-kogadeeva-group/GEMsembler), a genome-scale metabolic model of an organism or community that the file does not name. It holds 4 reactions and 5 genes.
The model file names no subsystems; reactions are grouped by the subsystem or pathway that their identifiers have in BiGG, VMH, KEGG or MetaCyc, so a group may be only a fragment of its pathway.

reaction | equation | compartment | EC | gene rule | PMID
rxn01895_c0: 2 Hydroxy 6 oxonona 2 4 diene 1 9 dioate succinylhydrolase | H2O + 2-Hydroxy-6-oxonona-2,4-diene-1,9-dioate -> Succinate + H+ + Oxopent-4-enoate | cytosol_0 | 3.7.1.-, 3.7.1.14 | WP_005829394.1 | -
rxn04604_c0: 2-hydroxy-6-ketononotrienedioate hydrolase | H2O + 2-Hydroxy-6-ketononatrienedioate -> H+ + Fumarate + Oxopent-4-enoate | cytosol_0 | 3.7.1.-, 3.7.1.14 | WP_005829394.1 | -
rxn00495_c0: L phenylalanine ammonia lyase trans cinnamate forming | L-Phenylalanine <-> NH3 + (E)-Cinnamate | cytosol_0 | 4.3.1.24, 4.3.1.25, 4.3.1.5 | WP_005825651.1 | -
rxn00493_c0: L-Phenylalanine:2-oxoglutarate aminotransferase | 2-Oxoglutarate + L-Phenylalanine <-> L-Glutamate + Phenylpyruvate | cytosol_0 | 2.6.1.1, 2.6.1.5, 2.6.1.57 | WP_005830000.1 or (WP_005825966.1 and WP_005831811.1) | -

Genes: WP_005829394.1, WP_005825651.1, WP_005830000.1, WP_005825966.1, WP_005831811.1